Peptide metabolism in Clostridium difficile CD196
Subsystem of AGORA2 Clostridium difficile CD196, a genome-scale metabolic model of Clostridium difficile CD196, version 2.01. It holds 18 reactions and 7 genes.

reaction | equation | compartment | EC | gene rule | PMID
ALAASP1c: Hydrolysis of L-alanyl-L-aspartate | L-alanyl-L-aspartate + Water ⇌ L-alanine + L-aspartate | cytosol | 3.4.11.23 | (645462.11.peg.2326 or 645462.11.peg.2480 or 645462.11.peg.2605) or 645462.11.peg.695 or (645462.11.peg.1609 or 645462.11.peg.104) or 645462.11.peg.1222 | -
ALAGLN1c: Hydrolysis of L-alanyl-L-glutamine | L-alanyl-L-glutamine + Water ⇌ L-alanine + L-glutamine | cytosol | 3.4.11.23 | (645462.11.peg.2326 or 645462.11.peg.2480 or 645462.11.peg.2605) or 645462.11.peg.695 or (645462.11.peg.1609 or 645462.11.peg.104) or 645462.11.peg.1222 | -
ALAGLU1c: Hydrolysis of L-alanyl-L-glutamate | L-alanyl-L-glutamate + Water ⇌ L-alanine + L-glutamate | cytosol | 3.4.11.23 | (645462.11.peg.2326 or 645462.11.peg.2480 or 645462.11.peg.2605) or 645462.11.peg.695 or (645462.11.peg.1609 or 645462.11.peg.104) or 645462.11.peg.1222 | -
ALAGLY1c: Hydrolysis of L-alanylglycine | L-alanylglycine + Water ⇌ L-alanine + Glycine | cytosol | 3.4.11.23 | (645462.11.peg.2326 or 645462.11.peg.2480 or 645462.11.peg.2605) or 645462.11.peg.695 or (645462.11.peg.1609 or 645462.11.peg.104) or 645462.11.peg.1222 | -
ALAHIS1c: Hydrolysis of L-alanyl-L-histidine | L-alanyl-L-histidine + Water ⇌ L-alanine + L-histidine | cytosol | 3.4.11.23 | (645462.11.peg.2326 or 645462.11.peg.2480 or 645462.11.peg.2605) or 645462.11.peg.695 or (645462.11.peg.1609 or 645462.11.peg.104) or 645462.11.peg.1222 | -
ALALEU1c: Hydrolysis of L-alanyl-L-leucine | L-alanyl-L-leucine + Water ⇌ L-alanine + L-leucine | cytosol | 3.4.11.23 | (645462.11.peg.2326 or 645462.11.peg.2480 or 645462.11.peg.2605) or 645462.11.peg.695 or (645462.11.peg.1609 or 645462.11.peg.104) or 645462.11.peg.1222 | -
ALATHR1c: Hydrolysis of L-alanyl-L-threonine | L-alanyl-L-threonine + Water ⇌ L-alanine + L-threonine | cytosol | 3.4.11.23 | (645462.11.peg.2326 or 645462.11.peg.2480 or 645462.11.peg.2605) or 645462.11.peg.695 or (645462.11.peg.1609 or 645462.11.peg.104) or 645462.11.peg.1222 | -
METALA1c: Hydrolysis of L-methionyl-L-alanine | Water + L-methionyl-L-alanine ⇌ L-alanine + L-methionine | cytosol | 3.4.11.23 | (645462.11.peg.2326 or 645462.11.peg.2480 or 645462.11.peg.2605) or (645462.11.peg.1609 or 645462.11.peg.104) or 645462.11.peg.1222 or 645462.11.peg.695 | -
GLYMET1c: Hydrolysis of Glycyl-L-methionine | Glycyl-L-methionine + Water ⇌ Glycine + L-methionine | cytosol | 3.4.11.23 | (645462.11.peg.2326 or 645462.11.peg.2480 or 645462.11.peg.2605) or 645462.11.peg.695 or (645462.11.peg.1609 or 645462.11.peg.104) or 645462.11.peg.1222 | -
GLYASN1c: Hydrolysis of Glycyl-L-asparagine | Glycyl-L-asparagine + Water ⇌ L-asparagine + Glycine | cytosol | 3.4.11.23 | (645462.11.peg.2326 or 645462.11.peg.2480 or 645462.11.peg.2605) or 645462.11.peg.695 or (645462.11.peg.1609 or 645462.11.peg.104) or 645462.11.peg.1222 | -
GLYASP1c: Hydrolysis of Glycyl-L-aspartate | Glycyl-L-aspartate + Water ⇌ L-aspartate + Glycine | cytosol | 3.4.11.23 | (645462.11.peg.2326 or 645462.11.peg.2480 or 645462.11.peg.2605) or 645462.11.peg.695 or (645462.11.peg.1609 or 645462.11.peg.104) or 645462.11.peg.1222 | -
GLYGLN1c: Hydrolysis of Glycyl-L-glutamine | Glycyl-L-glutamine + Water ⇌ L-glutamine + Glycine | cytosol | 3.4.11.23 | (645462.11.peg.2326 or 645462.11.peg.2480 or 645462.11.peg.2605) or 645462.11.peg.695 or (645462.11.peg.1609 or 645462.11.peg.104) or 645462.11.peg.1222 | -
GLYGLU1c: Hydrolysis of Glycyl-L-glutamate | Glycyl-L-glutamate + Water ⇌ L-glutamate + Glycine | cytosol | 3.4.11.23 | (645462.11.peg.2326 or 645462.11.peg.2480 or 645462.11.peg.2605) or 645462.11.peg.695 or (645462.11.peg.1609 or 645462.11.peg.104) or 645462.11.peg.1222 | -
GLYLEUHYDROc: Hydrolysis of Glycylleucine | Glycylleucine + Water ⇌ Glycine + L-leucine | cytosol | 3.4.11.2 | (645462.11.peg.2326 or 645462.11.peg.2480 or 645462.11.peg.2605) or 645462.11.peg.695 or (645462.11.peg.1609 or 645462.11.peg.104) or 645462.11.peg.1222 | -
GLYPHEHYc: Hydrolysis of Glycylphenylalanine | Glycylphenylalanine + Water ⇌ Glycine + L-phenylalanine | cytosol | 3.4.11.2 | (645462.11.peg.2326 or 645462.11.peg.2480 or 645462.11.peg.2605) or 645462.11.peg.695 or (645462.11.peg.1609 or 645462.11.peg.104) or 645462.11.peg.1222 | -
GLYPROPRO1c: Hydrolysis of Prolylglycine | Glycylproline + Water ⇌ Glycine + L-proline | cytosol | 3.4.13.18 | (645462.11.peg.2326 or 645462.11.peg.2480 or 645462.11.peg.2605) or 645462.11.peg.695 or (645462.11.peg.1609 or 645462.11.peg.104) or 645462.11.peg.1222 | -
GLYTYR1c: Hydrolysis of Glycyl-L-tyrosine | Glycyl-L-tyrosine + Water ⇌ Glycine + L-tyrosine | cytosol | 3.4.11.23 | (645462.11.peg.2326 or 645462.11.peg.2480 or 645462.11.peg.2605) or 645462.11.peg.695 or (645462.11.peg.1609 or 645462.11.peg.104) or 645462.11.peg.1222 | -
AMPTASEGC: Gly-Cys aminopeptidase | Gly-Cys + Water → L-cysteine + Glycine | cytosol | - | (645462.11.peg.2326 or 645462.11.peg.2480 or 645462.11.peg.2605) or 645462.11.peg.695 or (645462.11.peg.1609 or 645462.11.peg.104) or 645462.11.peg.1222 | -